KBase model GCF_000190595.1: Cysteine and methionine metabolism
Organism: Cellulophaga lytica DSM 7489
12 reactions and 13 genes.
The model file names no subsystems; reactions are grouped by the subsystem or pathway that their identifiers have in BiGG, VMH, KEGG or MetaCyc, so a group may be only a fragment of its pathway.

1. acetyl-CoA:L-serine O-acetyltransferase (rxn00423_c0), EC 2.3.1.30
   Acetyl-CoA + L-Serine => CoA + O-Acetyl-L-serine  (cytosol)
   Genes: CELLY_RS14790

2. O3-acetyl-L-serine:hydrogen-sulfide 2-amino-2-carboxyethyltransferase (rxn00649_c0), EC 2.5.1.47, 2.5.1.65
   H2S + O-Acetyl-L-serine => Acetate + L-Cysteine  (cytosol)
   Genes: cysM [CELLY_RS14795]

3. L-Cysteine hydrogen-sulfide-lyase (deaminating; pyruvate-forming) (rxn00566_c0), EC 4.1.99.1, 4.4.1.1, 4.4.1.28
   H2O + L-Cysteine => NH3 + Pyruvate + H+ + H2S  (cytosol)
   Genes: CELLY_RS15780 and CELLY_RS05370

4. O4-succinyl-L-homoserine:hydrogen sulfide S-(3-amino-3-carboxypropyl)transferase (rxn05957_c0), EC 2.5.1.-, 2.5.1.48
   H2S + O-Succinyl-L-homoserine => Succinate + Homocysteine  (cytosol)
   Genes: CELLY_RS09870 and CELLY_RS09880

5. 5-Methyltetrahydropteroyltri-L-glutamate:L-homocysteine S-methyltransferase (rxn03052_c0), EC 2.1.1.14
   Homocysteine + 5-Methyltetrahydropteroyltri-L-glutamate <=> L-Methionine + Tetrahydropteroyltri-L-glutamate  (cytosol)
   Genes: metE [CELLY_RS09610]

6. ATP:L-methionine S-adenosyltransferase (rxn00126_c0), EC 2.5.1.6
   H2O + ATP + L-Methionine => Phosphate + PPi + S-Adenosyl-L-methionine + H+  (cytosol)
   Genes: metK [CELLY_RS09865]

7. L-methionine:oxidized-thioredoxin S-oxidoreductase (rxn06077_c0), EC 1.8.4.13, 1.8.4.14
   H2O + L-Methionine + trdox <=> L-Methionine S-oxide + trdrd  (cytosol)
   Genes: msrA [CELLY_RS15695] and msrA [CELLY_RS00240]

8. O-acetyl-L-homoserine acetate-lyase (L-homocysteine forming) (rxn06078_c0)
   H2S2O3 + O-Acetyl-L-homoserine + trdrd => Acetate + H+ + Sulfite + Homocysteine + trdox  (cytosol)
   Genes: CELLY_RS09870 and CELLY_RS09880

9. 5-Methyltetrahydrofolate:L-homocysteine S-methyltransferase (rxn00693_c0), EC 2.1.1.13
   Homocysteine + 5-Methyltetrahydrofolate <=> L-Methionine + Tetrahydrofolate  (cytosol)
   Genes: metH [CELLY_RS09935] and CELLY_RS09930

10. S-Adenosyl-L-homocysteine hydrolase (rxn00141_c0), EC 3.3.1.1
   H2O + S-Adenosyl-homocysteine <=> Homocysteine + Adenosine  (cytosol)
   Genes: ahcY [CELLY_RS05090]

11. O-acetyl-L-homoserine:hydrogen sulfide S-(3-amino-3-carboxypropyl)transferase (rxn00952_c0), EC 2.5.1.49, 4.2.99.10
   H2S + O-Acetyl-L-homoserine => Acetate + Homocysteine  (cytosol)
   Genes: CELLY_RS09870 and CELLY_RS09880

12. ATP:S5-methyl-5-thio-D-ribose 1-phosphotransferase (rxn02894_c0), EC 2.7.1.100
   ATP + 5-Methylthio-D-ribose <=> ADP + H+ + methylthioribose-1-phosphate  (cytosol)
   Genes: CELLY_RS06910

Genes: CELLY_RS14790, cysM, CELLY_RS09870, CELLY_RS09880, metE, CELLY_RS15780, CELLY_RS05370, metK, CELLY_RS06910, msrA, metH, CELLY_RS09930, ahcY